Pathway: Galactose metabolism - Paenibacillus sp. JNUCC32
KEGG pathway pajn00052
Organism: Paenibacillus sp. JNUCC32 (Prokaryotes > Bacteria > Bacilli > Paenibacillus)
Derived from the reference map by orthology, which does not show that the pathway is active here.
Only part of this genome's gene assignments is listed here.
Class: Metabolism > Carbohydrate metabolism

Galactose degradation, Leloir pathway, galactose => alpha-D-glucose-1P (module M00632, complete in this genome):
1. D-Galactose <=> alpha-D-Galactose (R10619, EC 5.1.3.3). Catalysed by aldose 1-epimerase: JNUCC32_01955.
2. alpha-D-Galactose => alpha-D-Galactose 1-phosphate. ATP + alpha-D-Galactose <=> ADP + alpha-D-Galactose 1-phosphate (R01092, EC 2.7.1.6). Catalysed by galactokinase: JNUCC32_17275.
3. alpha-D-Galactose 1-phosphate + UDP-glucose <=> UDP-alpha-D-galactose + D-Glucose 1-phosphate. Reaction R00955.
4. UDP-alpha-D-galactose <=> UDP-glucose. Reaction R00291.

Further reactions:
* D-Galactonate => 2-Dehydro-3-deoxy-D-galactonate. D-Galactonate <=> 2-Dehydro-3-deoxy-D-galactonate + H2O (R03033, EC 4.2.1.6). Catalysed by galactonate dehydratase: dgoD (JNUCC32_01790).
* D-Tagatose 6-phosphate <=> D-Tagatose 1,6-bisphosphate. D-Tagatose 6-phosphate + ATP <=> D-Tagatose 1,6-bisphosphate + ADP (R03236, EC 2.7.1.11). Catalysed by 6-phosphofructokinase 1: pfkA (JNUCC32_02835).
* D-Tagatose 6-phosphate <=> D-Tagatose 1,6-bisphosphate. CTP + D-Tagatose 6-phosphate <=> CDP + D-Tagatose 1,6-bisphosphate (R03237, EC 2.7.1.11). Catalysed by 6-phosphofructokinase 1: pfkA.
* D-Tagatose 6-phosphate <=> D-Tagatose 1,6-bisphosphate. UTP + D-Tagatose 6-phosphate <=> UDP + D-Tagatose 1,6-bisphosphate (R03238, EC 2.7.1.11). Catalysed by 6-phosphofructokinase 1: pfkA.
* D-Tagatose 6-phosphate <=> D-Tagatose 1,6-bisphosphate. ITP + D-Tagatose 6-phosphate <=> IDP + D-Tagatose 1,6-bisphosphate (R03239, EC 2.7.1.11). Catalysed by 6-phosphofructokinase 1: pfkA.
* D-Galactose <=> D-Tagatose (R13545, EC 5.3.1.4). Catalysed by L-arabinose isomerase: araA (JNUCC32_17165).
* Lactose => alpha-D-Glucose + D-Galactose. Lactose + H2O <=> alpha-D-Glucose + D-Galactose (R01678, EC 3.2.1.23). Catalysed by beta-galactosidase: JNUCC32_11305; evolved beta-galactosidase subunit alpha: JNUCC32_19400.
* alpha-D-Glucose <=> alpha-D-Glucose 6-phosphate. ATP + alpha-D-Glucose <=> ADP + alpha-D-Glucose 6-phosphate (R01786, EC 2.7.1.2). Catalysed by glucokinase: JNUCC32_18465.
* Galactan => D-Galactose. Galactan + H2O <=> D-Galactose + Galactan (R01105, EC 3.2.1.23). Catalysed by beta-galactosidase: JNUCC32_11305; beta-galactosidase: JNUCC32_12005, JNUCC32_21110.
* Sucrose => D-Glucose + D-Fructose. Sucrose + H2O <=> D-Fructose + D-Glucose (R00801, EC 3.2.1.26). Catalysed by beta-fructofuranosidase: JNUCC32_06500.
* Raffinose => Melibiose. Raffinose + H2O <=> Melibiose + D-Fructose (R02410, EC 3.2.1.26). Catalysed by beta-fructofuranosidase: JNUCC32_06500.
* Stachyose => D-Gal alpha 1->6D-Gal alpha 1->6D-Glucose. Stachyose + H2O <=> D-Gal alpha 1->6D-Gal alpha 1->6D-Glucose + D-Fructose (R03635, EC 3.2.1.26). Catalysed by beta-fructofuranosidase: JNUCC32_06500.
* D-Glucose 1-phosphate <=> UDP-glucose. UTP + D-Glucose 1-phosphate <=> Diphosphate + UDP-glucose (R00289, EC 2.7.7.9). Catalysed by UTP--glucose-1-phosphate uridylyltransferase: galU (JNUCC32_27690), galU (JNUCC32_30290).

Modules complete in this genome:
* Galactose degradation, Leloir pathway, galactose => alpha-D-glucose-1P (M00632)
* UDP-Gal biosynthesis, Gal => UDP-Gal (M00554)
